16bestgem Ectocarpus sp7: sucrose degradation II (sucrose synthase)
Organism: Ectocarpus
5 reactions and 24 genes.

1. ATP:D-fructose 6-phosphotransferase
   β-D-fructofuranose + ATP -> H+ + β-D-fructofuranose 6-phosphate + ADP  (cytosol)
   Genes: (Ec_12_001460_1) or (Ec_18_002990_1) or (Ec_08_000300_1) or (Ec_01_005220_1)

2. beta-D-Glucose 6-phosphate ketol-isomerase
   α-D-glucose 6-phosphate <-> β-D-fructofuranose 6-phosphate  (cytosol)
   Genes: (Ec_13_003530_1) or (Ec_24_002470_1) or (Ec_19_002220_1 and Ec_19_002220_2) or (Ec_13_003810_1 and Ec_13_003530_1) or (Ec_13_003810_1 and Ec_24_002470_1 and Ec_13_003530_1) or (Ec_13_003810_1) or (Ec_19_004310_1)

3. UTP:glucose-1-phosphate uridylyltransferase
   UTP + α-D-glucopyranose 1-phosphate + H+ <-> UDP-α-D-glucose + diphosphate  (cytosol)
   Genes: (Ec_16_004100_1) or (Ec_03_002030_1) or (Ec_05_002180_1) or (Ec_12_002300_1) or (Ec_23_002570_1) or (Ec_00_010520_1) or (Ec_05_002180_1 and Ec_03_002030_1) or (Ec_01_009320_1)

4. Sucrose synthase
   UDP-α-D-glucose + β-D-fructofuranose <-> sucrose + UDP + H+  (cytosol)
   Genes: (Ec_03_003490_1) or (Ec_03_004420_1)

5. alpha-D-Glucose 1-phosphate 1,6-phosphomutase
   α-D-glucopyranose 1-phosphate <-> D-glucopyranose 6-phosphate  (cytosol)
   Genes: (Ec_06_005460_1) or (Ec_01_006380_3 and Ec_01_006380_1) or (Ec_10_005030_1) or (Ec_16_004100_1) or (Ec_19_004310_1) or (Ec_17_001480_1)

Genes: Ec_12_001460_1, Ec_18_002990_1, Ec_08_000300_1, Ec_01_005220_1, Ec_16_004100_1, Ec_03_002030_1, Ec_05_002180_1, Ec_12_002300_1, Ec_23_002570_1, Ec_00_010520_1, Ec_01_009320_1, Ec_13_003530_1, Ec_24_002470_1, Ec_19_002220_1, Ec_19_002220_2, Ec_13_003810_1, Ec_19_004310_1, Ec_06_005460_1, Ec_01_006380_3, Ec_01_006380_1, Ec_10_005030_1, Ec_17_001480_1, Ec_03_003490_1, Ec_03_004420_1